L-glutamate degradation V (via hydroxyglutarate) in an organism or community that the file does not name
Subsystem of filtered-Reactions.tbl (DriesClose/Validation-PaRMMoSaHN), a genome-scale metabolic model of an organism or community that the file does not name. It holds 34 reactions and 8 genes.

- H2O + NAD + L-Glutamate ⇌ H+ + NH3 + NADH + 2-Oxoglutarate in the cytosol. L-Glutamate:NAD+ oxidoreductase (deaminating) (EC 1.4.1.2), encoded by BCPNCO_03940.
- NAD + (S)-2-Hydroxyglutarate ⇌ H+ + NADH + 2-Oxoglutarate in the cytosol. (S)-alpha-hydroxyglutarate dehydrogenase (EC 1.1.1.399), encoded by BCPNCO_00100.
- NAD + 2-Hydroxyglutarate ⇌ H+ + NADH + 2-Oxoglutarate in the cytosol. rxn11732 (EC 1.1.1.399), encoded by BCPNCO_00100.
- NAD + (R)-2-Hydroxyglutarate ⇌ H+ + NADH + 2-Oxoglutarate in the cytosol. KETOGLUTREDUCT-RXN (EC 1.1.1.399), encoded by BCPNCO_00100.
- NAD + (S)-3-Hydroxybutyryl-CoA ⇌ H+ + NADH + Acetoacetyl-CoA in the cytosol. (S)-3-Hydroxybutanoyl-CoA:NAD+ oxidoreductase (EC 1.1.1.35), encoded by BCPNCO_13885.
- 2 Acetyl-CoA ⇌ CoA + Acetoacetyl-CoA in the cytosol. Acetyl-CoA:acetyl-CoA C-acetyltransferase (EC 2.3.1.16, 2.3.1.9), encoded by BCPNCO_14705 or BCPNCO_19510.
- Acetoacetyl-CoA + Acetate ⇌ Acetyl-CoA + Acetoacetate in the cytosol. Acetoacetyl-CoA:acetate CoA-transferase (EC 2.8.3.1, 2.8.3.8), encoded by BCPNCO_19945.
- Acetyl-CoA + Butyryl-CoA ⇌ CoA + 3-Oxohexanoyl-CoA in the cytosol. butanoyl-CoA:acetyl-CoA C-butanoyltransferase (EC 2.3.1.9, 2.3.1.16), encoded by BCPNCO_14705 or BCPNCO_19510.
- NAD + (S)-Hydroxyhexanoyl-CoA ⇌ H+ + NADH + 3-Oxohexanoyl-CoA in the cytosol. (S)-Hydroxyhexanoyl-CoA:NAD+ oxidoreductase (EC 1.1.1.35), encoded by BCPNCO_13885.
- Acetate + Butyryl-CoA ⇌ Acetyl-CoA + Butyrate in the cytosol. Butanoyl-CoA:acetate CoA-transferase (EC 2.8.3.1, 2.8.3.8), encoded by BCPNCO_19945.
- H+ + Acetyl-CoA + 3-Hydroxy-5-oxohexanoate ⇌ Acetate + 3-Hydroxy-5-oxohexanoyl-CoA in the cytosol. 3-hydroxy-5-oxohexanoyl-CoA:acetate CoA-transferase (EC 2.8.3.1, 2.8.3.8), encoded by BCPNCO_19945.
- Acetate + Acyl-CoA → H+ + Acetyl-CoA + Alkanate in the cytosol. Acyl-CoA:acetate CoA-transferase (EC 2.8.3.1, 2.8.3.8), encoded by BCPNCO_19945.
- Acetyl-CoA + Hexanoate ⇌ Acetate + Hexanoyl-CoA in the cytosol. Acetyl-CoA:hexanoate-CoA transferase (EC 2.8.3.1, 2.8.3.8), encoded by BCPNCO_19945.
- (S)-3-Hydroxybutyryl-CoA ⇌ H2O + Crotonyl-CoA in the cytosol. (S)-3-Hydroxybutanoyl-CoA hydro-lyase (EC 4.2.1.150), no gene assigned.
- (R)-3-Hydroxybutanoyl-CoA ⇌ H2O + Crotonyl-CoA in the cytosol. (3R)-3-Hydroxybutanoyl-CoA hydro-lyase (EC 4.2.1.150), no gene assigned.
- H2O + H+ + Crotonyl-CoA ⇌ 3-Hydroxybutanoyl-CoA in the cytosol. rxn03874 (EC 4.2.1.150), no gene assigned.
- 2 NADH + Crotonyl-CoA + 2 Oxidizedferredoxin → 2 NAD + Butyryl-CoA + 2 Reducedferredoxin in the cytosol. Butyryl-CoA dehydrogenase (Etf complex) (EC 1.3.1.109), encoded by BCPNCO_12975 or BCPNCO_13890.
- NAD + (S)-3-Hydroxyhexadecanoyl-CoA ⇌ H+ + NADH + 3-Oxopalmitoyl-CoA in the cytosol. (S)-3-Hydroxyhexadecanoyl-CoA:NAD+ oxidoreductase (EC 1.1.1.35), encoded by BCPNCO_13885.
- NAD + (S)-3-Hydroxydodecanoyl-CoA ⇌ H+ + NADH + 3-Oxododecanoyl-CoA in the cytosol. (S)-3-Hydroxydodecanoyl-CoA:NAD+ oxidoreductase (EC 1.1.1.35), encoded by BCPNCO_13885.
- NAD + (S)-Hydroxydecanoyl-CoA ⇌ H+ + NADH + 3-Oxodecanoyl-CoA in the cytosol. (S)-Hydroxydecanoyl-CoA:NAD+ oxidoreductase (EC 1.1.1.35), encoded by BCPNCO_13885.
- NAD + (S)-Hydroxyoctanoyl-CoA ⇌ H+ + NADH + 3-Oxooctanoyl-CoA in the cytosol. (S)-Hydroxyoctanoyl-CoA:NAD+ oxidoreductase (EC 1.1.1.35), encoded by BCPNCO_13885.
- NAD + 3alpha,7alpha,24-Trihydroxy-5beta-cholestanoyl-CoA ⇌ H+ + NADH + 3alpha,7alpha-Dihydroxy-5beta-24-oxocholestanoyl-CoA in the cytosol. 3alpha,7alpha,24-trihydroxy-5beta-cholestanoyl-CoA:NAD+ oxidoreductase (EC 1.1.1.35), encoded by BCPNCO_13885.
- NAD + 3alpha,7alpha,12alpha,24-Tetrahydroxy-5beta-cholestanoyl-CoA ⇌ H+ + NADH + 3alpha,7alpha,12alpha-Trihydroxy-5beta-24-oxocholestanoyl-CoA in the cytosol. 3alpha,7alpha,12alpha,24-tetrahydroxy-5beta-cholestanoyl-CoA:NAD+ oxidoreductase (EC 1.1.1.35), encoded by BCPNCO_13885.
- NAD + (24R,25R)-3alpha,7alpha,12alpha,24-Tetrahydroxy-5beta-cholestan-26- oyl-CoA ⇌ H+ + NADH + 3alpha,7alpha,12alpha-Trihydroxy-5beta-24-oxocholestanoyl-CoA in the cytosol. 3alpha,7alpha,12alpha,24-tetrahydroxy-5beta-cholestanoyl-CoA:NAD+ oxidoreductase (EC 1.1.1.35), encoded by BCPNCO_13885.
- NAD + (Hydroxymethylphenyl)succinyl-CoA ⇌ H+ + NADH + Benzoylsuccinyl-CoA in the cytosol. (3S)-3-Hydroxyacyl-CoA:NAD+ oxidoreductase (EC 1.1.1.35), encoded by BCPNCO_13885.
- H+ + NADH + 3-Oxoadipyl-CoA → NAD + (3S)-3-Hydroxyadipyl-CoA in the cytosol. (S)-3-hydroxyacyl-CoA:NAD+ oxidoreductase (EC 1.1.1.35), encoded by BCPNCO_13885.
- NAD + (S)-3-Hydroxyacyl-CoA ⇌ H+ + NADH + 3-Oxoacyl-CoA in the cytosol. (3S)-3-Hydroxyacyl-CoA:NAD+ oxidoreductase (EC 1.1.1.35), encoded by BCPNCO_13885.
- H+ + NADH + 3-Oxotetradecanoyl-CoA → NAD + (S)-3-Hydroxytetradecanoyl-CoA in the cytosol. (S)-3-Hydroxytetradecanoyl-CoA:NAD+ oxidoreductase (EC 1.1.1.35), encoded by BCPNCO_13885.
- NAD + 3-Hydroxy-OPC8-CoA ⇌ H+ + NADH + 3-Oxo-OPC8-CoA in the cytosol. rxn07680 (EC 1.1.1.35), encoded by BCPNCO_13885.
- NAD + 3-Hydroxy-OPC6-CoA ⇌ H+ + NADH + 3-Oxo-OPC6-CoA in the cytosol. rxn07684 (EC 1.1.1.35), encoded by BCPNCO_13885.
- NAD + 3-Hydroxy-OPC4-CoA ⇌ H+ + NADH + 3-Oxo-OPC4-CoA in the cytosol. rxn07688 (EC 1.1.1.35), encoded by BCPNCO_13885.
- NAD + 3-Hydroxy-5-methylhex-4-enoyl-CoA ⇌ H+ + NADH + 5-Methyl-3-oxo-4-hexenoyl-CoA in the cytosol. 3-hydroxy-5-methylhex-4-enoyl-CoA:NAD+ oxidoreductase (EC 1.1.1.35), encoded by BCPNCO_13885.
- NAD + (S)-3-Hydroxyoctadecanoyl-CoA → H+ + NADH + 3-Oxostearoyl-CoA in the cytosol. 3-hydroxyacyl-CoA dehydrogenase (3-oxooctadecanoyl-CoA) (EC 1.1.1.35), encoded by BCPNCO_13885.
- NAD + (2R)-3-hydroxy-2-methylpropanoate ⇌ H+ + NADH + (2S)-2-methyl-3-oxopropanoate in the cytosol. 3-Hydroxy-2-methylpropanoate:NAD+ oxidoreductase (EC 1.1.1.35), encoded by BCPNCO_13885.

Genes: BCPNCO_14705, BCPNCO_19510, BCPNCO_03940, BCPNCO_19945, BCPNCO_13885, BCPNCO_00100, BCPNCO_12975, BCPNCO_13890